# Cardiolipin Biosynthesis CL(18:0/10:0/10:0/10:0) (SMP0670458)

Organism: Escherichia coli (strain UTI89 / UPEC)
Category: Metabolite Pathway / Metabolic
Propagated by homology from SMP0641521

## Description
Phospholipids are membrane components in E. coli. The major phospholipids of E. coli are phosphatidylethanolamine, phosphatidylglycerol, and cardiolipin. All phospholipids contain sn-glycerol-3-phosphate esterified with fatty acids at the sn-1 and sn-2 positions. The reaction starts from a glycerone phosphate (dihydroxyacetone phosphate) produced in glycolysis. The glycerone phosphate is transformed into an sn-glycerol 3-phosphate (glycerol 3 phosphate) by NADPH-driven glycerol-3-phosphate dehydrogenase. sn-Glycerol 3-phosphate is transformed to a 1-acyl-sn-glycerol 3-phosphate (lysophosphatidic acid). This can be achieved by an sn-glycerol-3-phosphate acyltransferase that interacts either with a long-chain acyl-CoA or with an acyl-[acp]. The 1-acyl-sn-glycerol 3-phosphate is transformed into a 1,2-diacyl-sn-glycerol 3-phosphate (phosphatidic acid) through a 1-acylglycerol-3-phosphate O-acyltransferase. This compound is then converted into a CPD-diacylglycerol through a CTP phosphatidate cytididyltransferase. CPD-diacylglycerol can be transformed either into an L-1-phosphatidylserine or an L-1-phosphatidylglycerol-phosphate through a phosphatidylserine synthase or a phosphatidylglycerophosphate synthase, respectively. The L-1-phosphatidylserine transforms into L-1-phosphatidylethanolamine through a phosphatidylserine decarboxylase. On the other hand, L-1-phosphatidylglycerol-phosphate gets transformed into an L-1-phosphatidyl-glycerol through a phosphatidylglycerophosphatase. These 2 products combine to produce a cardiolipin and an ethanolamine. The L-1 phosphatidyl-glycerol can also interact with cardiolipin synthase resulting in a glycerol and a cardiolipin.